# De Novo Triacylglycerol Biosynthesis TG(i-22:0/i-15:0/19:0) (SMP0042196, PW043100)

Organism: Homo sapiens
Category: Metabolite Pathway / Metabolic

## Description
A triglyceride (TG, triacylglycerol, TAG, or triacylglyceride) is an ester derived from glycerol and three fatty acids. Triglycerides are the main constituents of body fat in humans and other animals, as well as vegetable fat. They are also present in the blood to enable the bidirectional transference of adipose fat and blood glucose from the liver, and are a major component of human skin oils. (Wikipedia) De novo biosynthesis of triglycerides is also known as the phosphatidic acid pathway, and it is mainly associated with the liver and adipose tissue. All membrane-localized enzymes are coloured dark green in the image. First, dihydroxyacetone phosphate (or glycerone phosphate) from glycolysis is used by the cytosolic enzyme glycerol-3-phosphate dehydrogenase [NAD(+)] to synthesize sn-glycerol 3-phosphate. Second, the mitochondrial outer membrane enzyme glycerol-3-phosphate acyltransferase esterifies an acyl-group to the sn-1 position of sn-glycerol 3-phosphate to form 1-acyl-sn-glycerol 3-phosphate (lysophosphatidic acid or LPA). The next three steps are localized to the endoplasmic reticulum membrane. The enzyme 1-acyl-sn-glycerol-3-phosphate acyltransferase converts LPA into phosphatidic acid (1,2-diacyl-sn-glycerol 3-phosphate) by esterifying an acyl-group to the sn-2 position of the glycerol backbone. Next, magnesium-dependent phosphatidate phosphatase catalyzes the conversion of phosphatidic acid into diacylglycerol. Last, the enzyme diacylglycerol O-acyltransferase synthesizes triacylglycerol from diacylglycerol and a fatty acyl-CoA.

## Proteins
Glycerol-3-phosphate acyltransferase 1, mitochondrial (GPAM, Q9HCL2); Glycerol-3-phosphate dehydrogenase [NAD(+)], cytoplasmic (GPD1, P21695); 1-acyl-sn-glycerol-3-phosphate acyltransferase alpha (AGPAT1, Q99943); Diacylglycerol O-acyltransferase 1 (DGAT1, O75907); Phosphatidate phosphatase LPIN1 (LPIN1, Q14693)

## Metabolites
Coenzyme A; DG(i-22:0/i-15:0/0:0); Dihydroxyacetone phosphate; Glycerol 3-phosphate; Hydrogen Ion; Isodocosanoyl-CoA; Isopentadecanoyl-CoA; LPA(i-22:0/0:0); NAD; NADH; Nonadecanoyl-CoA; PA(i-22:0/i-15:0); Phosphate; TG(i-22:0/i-15:0/19:0); Water

## Reactions
1. NADH + Dihydroxyacetone phosphate + Hydrogen Ion => NAD + Glycerol 3-phosphate; catalysed by Glycerol-3-phosphate dehydrogenase [NAD(+)], cytoplasmic (GPD1)
2. Isodocosanoyl-CoA + Glycerol 3-phosphate => Coenzyme A + LPA(i-22:0/0:0); catalysed by Glycerol-3-phosphate acyltransferase 1, mitochondrial (GPAM)
3. Isopentadecanoyl-CoA + LPA(i-22:0/0:0) => Coenzyme A + PA(i-22:0/i-15:0); catalysed by 1-acyl-sn-glycerol-3-phosphate acyltransferase alpha (AGPAT1)
4. Water + PA(i-22:0/i-15:0) => Phosphate + DG(i-22:0/i-15:0/0:0); catalysed by Phosphatidate phosphatase LPIN1 (LPIN1)
5. Nonadecanoyl-CoA + DG(i-22:0/i-15:0/0:0) => Coenzyme A + TG(i-22:0/i-15:0/19:0); catalysed by Diacylglycerol O-acyltransferase 1 (DGAT1)

## Linked pathways
Glycolysis via Dihydroxyacetone phosphate

## References
PMID 18238778, PMID 21873652, PMID 16214399, PMID 8944226, PMID 24549054, PMID 7772607, PMID 14702039, PMID 17974005